One subsystem of AGORA2 Escherichia coli ATCC 700728, a genome-scale metabolic model of Escherichia coli ATCC 700728, version 2.01: 6 reactions and 11 genes.

1. GTP:alpha-D-glucose-1-phosphate guanylyltransferase
   D-Glucose 1-phosphate + GTP + H+ -> GDP-glucose + Diphosphate  (cytosol)
   Genes: BC33_RS17550 or WP_000011613.1

2. CDP-3,6-dideoxy-D-glucose 2-epimerase
   CDP-3,6-dideoxy-D-glucose <-> CDP-3,6-dideoxy-D-mannose  (cytosol)
   Genes: BC33_RS03315 or WP_000866672.1

3. ADP:glucose-1-phosphate adenylyltransferase
   ADP + D-Glucose 1-phosphate + H+ <-> ADP alpha-D-glucoside(2-) + phosphate  (cytosol)
   Genes: WP_001090366.1

4. Glucose-1-Phosphate Thymidylyltransferase, EC 2.7.7.24
   dTTP + D-Glucose 1-phosphate + H+ -> dTDP-glucose(2-) + Diphosphate  (cytosol)
   Genes: BC33_RS03300 or WP_000676061.1

5. DTDPglucose 4, 6-Dehydratase, EC 4.2.1.46
   dTDP-glucose(2-) -> dTDP-4-dehydro-6-deoxy-alpha-D-glucose(2-) + H2O  (cytosol)
   Genes: WP_001226597.1 or BC33_RS03305

6. ATP:D-ribose-5-phosphate 1-phosphotransferase
   ATP + alpha-D-Ribose 5-phosphate <-> ADP + H+ + D-Ribose 1,5-bisphosphate  (cytosol)
   Genes: WP_000068079.1 or BC33_RS15855

Subsystem: Nucleotide sugar metabolism